KBase model GCF_000165905.1, a genome-scale metabolic model of Bifidobacterium bifidum PRL2010: subsystems with one or two reactions
The model file names no subsystems; reactions are grouped by the subsystem or pathway that their identifiers have in BiGG, VMH, KEGG or MetaCyc, so a group may be only a fragment of its pathway.

S-adenosyl-L-methionine cycle I
- S-Ribosylhomocysteine -> Homocysteine + 4-5-dihydroxy-2-3-pentanedione in the cytosol. S-ribosylhomocysteine lyase (EC 4.4.1.21), encoded by BBPR_1341.

(aminomethyl)phosphonate degradation
- H2O + PPi -> 2 Phosphate + H+ in the cytosol. diphosphate phosphohydrolase (EC 3.6.1.1), encoded by BBPR_1659.

Methionine Metabolism
- L-Serine + Homocysteine <-> H2O + Cystathionine in the cytosol. L-Serine hydro-lyase (adding homocysteine) (EC 4.2.1.22), encoded by BBPR_1344.

Taurine and hypotaurine metabolism
- ATP + Acetate <-> ADP + Acetylphosphate in the cytosol. ATP:acetate phosphotransferase (EC 2.7.2.1, 2.7.2.15), encoded by BBPR_0758.
- Phosphate + Acetyl-CoA <-> CoA + Acetylphosphate in the cytosol. acetyl-CoA:phosphate acetyltransferase (EC 2.3.1.8), encoded by BBPR_0759.

Transport, Vacuolar
- H2O [cytosol] -> H2O [extracellular space]. H2Ot5, no gene assigned.
- L-Glutamate [extracellular space] + H+ [extracellular space] <-> L-Glutamate [cytosol] + H+ [cytosol]. GLUt2, encoded by BBPR_0324 and BBPR_1021.

Inositol phosphate metabolism
- H2O + Inositol 1-phosphate -> Phosphate + L-Inositol in the cytosol. 1D-myo-Inositol 1-phosphate phosphohydrolase (EC 3.1.3.25), encoded by BBPR_0632.
- H2O + Inositol 4-phosphate -> Phosphate + L-Inositol in the cytosol. 1D-myo-Inositol 4-phosphate phosphohydrolase (EC 3.1.3.25), encoded by BBPR_0632.

Purine and Pyrimidine Biosynthesis
- S-Dihydroorotate + Menaquinone 8 -> Orotate + Menaquinol 8 in the cytosol. dihydroorotic acid (menaquinone-8) (EC 1.3.3.1), encoded by (BBPR_0941 and BBPR_0942) or (BBPR_0404 and BBPR_0215).

Phenylalanine metabolism
- NAD + CoA + Acetaldehyde <-> NADH + Acetyl-CoA + H+ in the cytosol. acetaldehyde:NAD+ oxidoreductase (CoA-acetylating) (EC 1.2.1.10), encoded by BBPR_1563.
- 2-Oxoglutarate + L-Phenylalanine <-> L-Glutamate + Phenylpyruvate in the cytosol. L-Phenylalanine:2-oxoglutarate aminotransferase (EC 2.6.1.1, 2.6.1.5, 2.6.1.57), encoded by BBPR_0291 or BBPR_0525.

glycerol degradation I
- Glycerol [cytosol] <-> Glycerol [extracellular space]. glycerol transport in/out via diffusion reversible, encoded by BBPR_0277.

Peptidoglycan Metabolism
- ATP + NH3 + Undecaprenyl-diphospho-N-acetylmuramoyl-(N-acetylglucosamine)-L-alanyl-D-glutamyl-L-lysyl-D-alanyl-D-alanine -> ADP + Phosphate + H+ + Undecaprenyl-diphospho-N-acetylmuramoyl-(N-acetylglucosamine)-L-alanyl-D-glutaminyl-L-lysyl-D-alanyl-D-alanine in the cytosol. Undecaprenyl-diphospho-N-acetylmuramoyl-(N-acetylglucosamine)- (EC 6.3.1.2), encoded by BBPR_0531 and BBPR_0688.

Lipoic acid metabolism
- ATP + Lipoate <-> PPi + Lipoyl-AMP in the cytosol. ATP:lipoate adenylyltransferase (EC 2.7.7.63), encoded by BBPR_0399.

superpathway of chorismate metabolism
- H2O + GTP -> Formate + H+ + 7,8-Dihydroneopterin 3'-triphosphate in the cytosol. GTP 7,8-8,9-dihydrolase (EC 3.5.4.16), encoded by BBPR_1444.
- 1-4-Dihydroxy-2-naphthoate + Farnesylfarnesylgeraniol -> CO2 + PPi + 2-Demethylmenaquinol 8 in the cytosol. 1,4-dihydroxy-2-naphthoate octaprenyltransferase (EC 2.5.1.74), no gene assigned.

Lysine degradation
- 2-Oxo-6-aminocaproate -> H2O + H+ + delta1-Piperideine-2-carboxylate in the cytosol. 6-Amino-2-oxohexanoate cyclation, no gene assigned.

Methane metabolism
- D-fructose-1,6-bisphosphate <-> Glycerone-phosphate + Glyceraldehyde3-phosphate in the cytosol. D-fructose-1,6-bisphosphate D-glyceraldehyde-3-phosphate-lyase (glycerone-phosphate-forming) (EC 4.1.2.13), encoded by BBPR_0139.

Nitrogen metabolism
- H+ + H2CO3 <-> H2O + CO2 in the cytosol. carbonate hydro-lyase (carbon-dioxide-forming) (EC 4.2.1.1), encoded by BBPR_0038.

Citric Acid Cycle
- Fumarate + Menaquinol 8 <-> Succinate + Menaquinone 8 in the cytosol. fumarate reductase (EC 1.3.99.1), encoded by BBPR_1217 or (BBPR_1222 and BBPR_1217).
- Fumarate + 2-Demethylmenaquinol 8 <-> Succinate + 2-Demethylmenaquinone 8 in the cytosol. fumarate reductase (EC 1.3.99.1), encoded by BBPR_1217 or (BBPR_1222 and BBPR_1217).

Glyoxylate and dicarboxylate metabolism
- H2O + NAD + Glyoxalate <-> NADH + 2 H+ + Oxalate in the cytosol. aldehyde dehydrogenase (glyoxylate, NAD), encoded by BBPR_1364.
- H2O + 2-Phosphoglycolate -> Phosphate + Glycolate in the cytosol. 2-Phosphoglycolate phosphohydrolase (EC 3.1.3.18), encoded by BBPR_0982.

Fructose and mannose metabolism
- D-fructose-1-phosphate <-> Glycerone-phosphate + D-Glyceraldehyde in the cytosol. D-Fructose 1-phosphate D-glyceraldehyde-3-phosphate-lyase (EC 4.1.2.13), encoded by BBPR_0139.

Glutathione metabolism
- H2O + Cys-Gly <-> Glycine + L-Cysteine in the cytosol. L-cysteinylglycine dipeptidase (EC 3.4.11.1, 3.4.11.2, 3.4.11.23), encoded by BBPR_1377 or BBPR_0438 or BBPR_1204 or BBPR_1204.
- L-Glutamate + Cys-Gly -> H2O + GSH in the cytosol. glutathione gamma-glutamylaminopeptidase (EC 2.3.2.2, 3.4.19.13), no gene assigned.

heterolactic fermentation
- NAD + 6-Phospho-D-gluconate <-> NADH + CO2 + D-Ribulose5-phosphate in the cytosol. rxn11040 (EC 1.1.1.343, 1.1.1.44), encoded by BBPR_1497.

ATP biosynthesis
- ADP [cytosol] + Phosphate [cytosol] + 4 H+ [extracellular space] <-> H2O [cytosol] + ATP [cytosol] + 3 H+ [cytosol]. F(1)-ATPase (EC 3.6.3.14, 7.1.2.2), encoded by BBPR_1649 and BBPR_1647 and BBPR_1648 and BBPR_1646 and BBPR_1650.

Carbohydrates and related molecules
- H2O + Salicin-6P -> D-glucose-6-phosphate + Saligenin in the cytosol. 6-phospho-beta-glucosidase, encoded by BBPR_1714.

D-Alanine metabolism
- L-Alanine <-> D-Alanine in the cytosol. alanine racemase (EC 5.1.1.1), encoded by BBPR_1338.
- ATP + 2 D-Alanine -> ADP + Phosphate + H+ + Ala-Ala in the cytosol. D-AlanineD-Alanine ligase (ADP-forming) (EC 6.3.2.4), no gene assigned.

Butanoate metabolism
- ATP + CoA + Acetoacetate -> PPi + AMP + H+ + Acetoacetyl-CoA in the cytosol. Acetoacetate:CoA ligase (AMP-forming) (EC 6.2.1.16), encoded by BBPR_0826 and BBPR_1070 and BBPR_0374 and BBPR_1075 and BBPR_0297.

acetoin degradation
- NAD + CoA + ACTN <-> NADH + Acetyl-CoA + H+ + Acetaldehyde in the cytosol. acetyl-CoA:acetoin O-acetyltransferase (EC 2.3.1.190), encoded by BBPR_1200 and BBPR_1201.

enterobacterial common antigen biosynthesis
- UDP-N-acetylglucosamine + Undecaprenylphosphate <-> UMP + Undecaprenyl diphospho N-acetyl-glucosamine in the cytosol. UDP-N-acetyl-D-glucosamine:undecaprenyl-phosphate N-acetyl-D-glucosamine phosphotransferase (EC 2.7.8.33), encoded by BBPR_1392.

aerobic respiration I (cytochrome c)
- Succinate + Ubiquinone-8 <-> Fumarate + Ubiquinol-8 in the cytosol. fumarate reductase complex (i.e. FRD, involved in anaerobic respiration, repressed in aerobic respiration) (EC 1.3.5.1, 1.3.99.1), encoded by BBPR_1217 or (BBPR_1222 and BBPR_1217).

Benzoate degradation
- H+ + 4-Carboxymuconolactone -> CO2 + 3-oxoadipate-enol-lactone in the cytosol. 4-Carboxymuconolactone carboxy-lyase (EC 4.1.1.44), encoded by BBPR_0963 and BBPR_0953.

long-chain fatty acid activation
- ATP + CoA + ocdca -> PPi + AMP + H+ + strcoa in the cytosol. acyl-coenzyme A ligase (EC 6.2.1.3), encoded by BBPR_0826 and BBPR_1070 and BBPR_0374 and BBPR_1075 and BBPR_0297.
- ATP + CoA + Myristic acid -> PPi + AMP + H+ + Myristoyl-CoA in the cytosol. acyl-coenzyme A ligase (EC 6.2.1.3), encoded by BBPR_0826 and BBPR_1070 and BBPR_0374 and BBPR_1075 and BBPR_0297.

Carbon fixation pathways in prokaryotes
- Fumarate + FADH2 -> FAD + Succinate + H+ in the cytosol. Succinate:(acceptor) oxidoreductase (EC 1.3.99.1), encoded by BBPR_1222 and BBPR_1217.

Glycerolipid metabolism
- NAD + Glycerol <-> NADH + H+ + D-Glyceraldehyde in the cytosol. Glycerol:NAD+ oxidoreductase (EC 1.1.1.-, 1.1.1.1, 1.1.1.21), encoded by BBPR_1563.
- H2O + NAD + D-Glyceraldehyde -> NADH + 2 H+ + Glycerate in the cytosol. D-Glyceraldehyde:NAD+ oxidoreductase (EC 1.2.1.3), encoded by BBPR_1364.

superpathway of cytosolic glycolysis (plants), pyruvate dehydrogenase and TCA cycle
- NAD + CoA + 2-Oxoglutarate <-> NADH + CO2 + Succinyl-CoA in the cytosol. 2-Oxoglutarate dehydrogenase complex (EC 1.2.1.M9, 1.2.4.2, 1.8.1.4), encoded by BBPR_0690.

Channel-type facilitator
- H+ [extracellular space] + K+ [cytosol] <-> H+ [cytosol] + K+ [extracellular space]. potassium transport out via proton antiport (EC 2.A.37.-.-), encoded by BBPR_1138 or BBPR_1139.

Nucleotide Metabolism
- AMP + Triphosphate <-> ADP + PPi in the cytosol. adenylate kinase (Inorganic triphosphate), encoded by BBPR_1536.

Aminobenzoate degradation
- H2O + 4-Nitrophenyl phosphate -> Phosphate + PNP in the cytosol. 4-Nitrophenyl phosphate phosphohydrolase (EC 3.1.3.1, 3.1.3.2, 3.1.3.41), encoded by BBPR_1800.

superpathway of histidine, purine, and pyrimidine biosynthesis
- S-Dihydroorotate + Ubiquinone-8 -> Orotate + Ubiquinol-8 in the cytosol. (S)-dihydroorotate:quinone oxidoreductase (EC 1.3.3.1, 1.3.5.2), encoded by (BBPR_0941 and BBPR_0942) or (BBPR_0404 and BBPR_0215).

Respiration
- NADP + H+ + Reducedferredoxin <-> NADPH + Oxidizedferredoxin in the cytosol. Ferredoxin:NADP+ oxidoreductase (EC 1.18.1.2), encoded by BBPR_0128.

Alternate Carbon
- S-Adenosyl-L-methionine + trans-Aconitate <-> S-Adenosyl-homocysteine + (E)-3-(Methoxycarbonyl)pent-2-enedioate in the cytosol. S-adenosyl-L-methionine:(E)-prop-1-ene-1,2,3-tricarboxylate 2'-O-methyltransferase (EC 2.1.1.144), encoded by BBPR_0310 and BBPR_0956.

superpathway of purine nucleotides de novo biosynthesis II
- ATP + Formate + GAR -> ADP + Phosphate + H+ + N-Formyl-GAR in the cytosol. glycinamide ribonucleotide transformylase (EC 2.1.2.-), encoded by BBPR_1301.

pentose phosphate pathway (oxidative branch) I
- NADP + D-glucose-6-phosphate <-> NADPH + H+ + 6-phospho-D-glucono-1-5-lactone in the cytosol. D-glucose-6-phosphate:NADP+ 1-oxidoreductase (EC 1.1.1.363, 1.1.1.49), encoded by BBPR_1500.

Transport, periplasmatic
- Phosphoenolpyruvate [cytosol] + CELB [extracellular space] <-> Pyruvate [cytosol] + cellobiose 6-phoshate [cytosol]. cellobiose transport via PEP:Pyr PTS, encoded by (BBPR_1717 and BBPR_1715) or BBPR_1716.

Fatty acid activation
- ATP + CoA + octadecenoate -> PPi + AMP + Octadecenoyl-CoA in the cytosol. fatty-acid--CoA ligase (octadecenoate), encoded by BBPR_0826 and BBPR_1070 and BBPR_0374 and BBPR_1075 and BBPR_0297.

Valine, leucine, and isoleucine metabolism
- NAD + 2-Isopropylmalate -> NADH + CO2 + 4MOP in the cytosol. 3-isopropylmalate dehydrogenase, no gene assigned.

Fatty acid synthesis
- 8 H2O + 16 NADP + 7 CO2 + 7 ACP + Octadecanoyl-ACP -> 16 NADPH + 15 H+ + Acetoacetyl-ACP + 7 Malonyl-acyl-carrierprotein- in the cytosol. Fatty acid biosynthesis (n-C18:0), no gene assigned.
- 15 NADPH + Acetyl-CoA + 22 H+ + 8 Malonyl-CoA -> 7 H2O + 15 NADP + 9 CoA + 8 CO2 + octadecenoate in the cytosol. b-ketoacyl synthetase (n-C18:1), no gene assigned.

L-leucine degradation I
- NAD + CoA + 4MOP -> NADH + CO2 + Isovaleryl-CoA in the cytosol. 4-methyl-2-oxopentanoate:NAD+ oxidoreductase (CoA-mehtylpropanoylating) (EC 1.2.1.25), no gene assigned.

Nucleotide Salvage Pathway
- 2 Phosphate + 3 H+ + GMP -> 2 H2O + GTP in the cytosol. GTP diphosphohydrolase, no gene assigned.

Teichoic acid biosynthesis
- Isopentenyldiphosphate + all-trans-Hexaprenyl diphosphate -> PPi + H+ + all-trans-Heptaprenyl diphosphate in the cytosol. trans-hexaprenyltranstransferase (EC 2.5.1.-, 2.5.1.30), no gene assigned.

Lipid A-core biosynthesis (E. coli K-12)
- 3 H+ + kdo2-lipid a + ADP-L-glycero-D-manno-heptose -> ADP + heptosyl-kdo2-lipidA in the cytosol. heptosyltransferase I (LPS core synthesis) (EC 2.4.-.-), no gene assigned.
- ADP-L-glycero-D-manno-heptose + heptosyl-kdo2-lipidA -> ADP + heptosyl-heptosyl-kdo2-lipidA in the cytosol. heptosyltransferase II (LPS core synthesis) (EC 2.-.-.-), no gene assigned.

L-lysine biosynthesis I
- Pyruvate + L-Aspartate4-semialdehyde -> 2 H2O + H+ + Dihydrodipicolinate in the cytosol. L-Aspartate-4-semialdehyde hydro-lyase (adding pyruvate and cyclizing) (EC 4.2.1.52), no gene assigned.

L-isoleucine degradation I
- NAD + CoA + 3MOP -> NADH + CO2 + 2-Methylbutyryl-CoA in the cytosol. (S)-3-methyl-2-oxopentanoate:NAD+ 2-oxidoreductase (CoA-methylbutanoylating) (EC 1.2.1.-, 1.2.1.25), no gene assigned.

superpathway of (Kdo)2-lipid A biosynthesis
- D-Ribulose5-phosphate -> D-Arabinose5-phosphate in the cytosol. D-arabinose-5-phosphate aldose-ketose-isomerase (EC 5.3.1.13), no gene assigned.

Lipids
- 12 NADPH + Acetyl-CoA + 17 H+ + 6 Malonyl-CoA -> 5 H2O + 12 NADP + 7 CoA + 6 CO2 + Myristic acid in the cytosol. b-ketoacyl synthetase (n-C14:0), no gene assigned.

Membrane Lipid Metabolism
- NADPH + Dodecanoyl-ACP + Malonyl-acyl-carrierprotein- -> NADP + CO2 + HMA + ACP in the cytosol. 3-hydroxy-myristoyl-ACP synthesis, no gene assigned.

Transport, extracellular
- Ca2+ [extracellular space] + H+ [cytosol] -> Ca2+ [cytosol] + H+ [extracellular space]. calcium transport in/out via proton antiporter (EC 2.A.19.-.-), no gene assigned.